Phosphotransferase system (PTS) - Methylorubrum extorquens PA1
KEGG pathway mex02060
Organism: Methylorubrum extorquens PA1 (Prokaryotes > Bacteria > Alphaproteobacteria > Methylorubrum)
The steps and any description are KEGG's general ones. This genome's genes are matched to them by orthology.
Class: Environmental Information Processing > Membrane transport

[Interactions and regulation (reference wiring, genes placed by orthology)]
Mext_1234 [ptsH] activates Mext_1235 [manXa] by phosphorylation.
Mext_1235 [manXa] is linked to D-Mannose 6-phosphate (relation type not given).
D-Mannose is linked to Mext_1235 [manXa] (relation type not given).
Nitrogen is linked to Mext_2503 [ptsN] (relation type not given).

[Genes]
Mext_1234: phosphocarrier, HPr family [K02784]
Mext_1235: PTS system fructose subfamily IIA component [K02793; EC 2.7.1.191]
Mext_0957: phosphoenolpyruvate-protein phosphotransferase [K08484; EC 2.7.3.9]
Mext_2503: PTS IIA-like nitrogen-regulatory protein PtsN [K02806; EC 2.7.1.-]
